Aminosugar metabolism in Blastococcus massiliensis AP3
Subsystem of AGORA 1.03 Blastococcus massiliensis AP3, a genome-scale metabolic model of Blastococcus massiliensis AP3. It holds 7 reactions and 13 genes.

1. Hexosaminidase, EC 3.2.1.52
   N,N-diacetylchitobiose + H2O <=> 2 N-acetyl-D-glucosamine  (cytosol)
   Genes: g.208017.CDS.3341

2. N-acetylmannosamine 6-phosphate epimerase, EC 5.1.3.9
   N-acetyl-D-mannosamine 6-phosphate(2-) <=> N-acetyl-D-glucosamine 6-phosphate(2-)  (cytosol)
   Genes: g.208017.CDS.2074

3. Glutamine-Fructose-6-Phosphate Transaminase, EC 2.6.1.16
   D-Fructose 6-phosphate + L-glutamine => D-Glucosamine 6-phosphate + L-glutamate(1-)  (cytosol)
   Genes: g.208017.CDS.2547

4. UDP-N-Acetylglucosamine Diphosphorylase, EC 2.7.7.23
   N-Acetyl-D-glucosamine 1-phosphate + H+ + UTP => Diphosphate + UDP-N-acetyl-alpha-D-glucosamine(2-)  (cytosol)
   Genes: (g.208017.CDS.1329 and g.208017.CDS.1329) or (g.208017.CDS.1159 or g.208017.CDS.1115)

5. UDP-N-Acetylglucosamine 4-Epimerase, EC 5.1.3.2, 5.1.3.7
   UDP-N-acetyl-alpha-D-glucosamine(2-) <=> UDP-N-acetyl-D-galactosamine(2-)  (cytosol)
   Genes: g.208017.CDS.3585 or g.208017.CDS.2148 or g.208017.CDS.3142 or g.208017.CDS.3479 or g.208017.CDS.2440

6. UDP-N-acetylglucosamine acyltransferase, EC 2.3.1.129
   (R)-3-Hydroxytetradecanoyl-[acyl-carrier protein] + UDP-N-acetyl-alpha-D-glucosamine(2-) <=> acyl carrier protein + UDP-3-O-(3-hydroxytetradecanoyl)-N-acetylglucosamine  (cytosol)
   Genes: unknown gene

7. UDP-N-acetylglucosamine 1-carboxyvinyltransferase (EC 2.5.1.7)
   Phosphoenolpyruvate + UDP-N-acetyl-alpha-D-glucosamine(2-) <=> phosphate + UDP-N-acetyl-3-O-(1-carboxyvinyl)-D-glucosamine  (cytosol)
   Genes: g.208017.CDS.664 or g.208017.CDS.1830